# Cardiolipin Biosynthesis CL(22:6(4Z,7Z,10Z,13Z,16Z,19Z)/18:1(9Z)/18:0/14:0) (SMP0241637)

Organism: Homo sapiens
Category: Metabolite Pathway / Metabolic

## Description
Cardiolipin (CL) is an important component of the inner mitochondrial membrane where it constitutes about 20% of the total lipid composition. It is essential for the optimal function of numerous enzymes that are involved in mitochondrial energy metabolism (Wikipedia). Cardiolipin biosynthesis occurs mainly in the mitochondria, but there also exists an alternative synthesis route for CDP-diacylglycerol that takes place in the endoplasmic reticulum. This second route may supplement this pathway. All membrane-localized enzymes are coloured dark green in the image. First, dihydroxyacetone phosphate (or glycerone phosphate) from glycolysis is used by the cytosolic enzyme glycerol-3-phosphate dehydrogenase [NAD(+)] to synthesize sn-glycerol 3-phosphate. Second, the mitochondrial outer membrane enzyme glycerol-3-phosphate acyltransferase esterifies an acyl-group to the sn-1 position of sn-glycerol 3-phosphate to form 1-acyl-sn-glycerol 3-phosphate (lysophosphatidic acid or LPA). Third, the enzyme 1-acyl-sn-glycerol-3-phosphate acyltransferase converts LPA into phosphatidic acid (PA or 1,2-diacyl-sn-glycerol 3-phosphate) by esterifying an acyl-group to the sn-2 position of the glycerol backbone. PA is then transferred to the inner mitochondrial membrane to continue cardiolipin synthesis. Fourth, magnesium-dependent phosphatidate cytidylyltransferase catalyzes the conversion of PA into CDP-diacylglycerol. Fifth, CDP-diacylglycerol--glycerol-3-phosphate 3-phosphatidyltransferase synthesizes phosphatidylglycerophosphate (PGP). Sixth, phosphatidylglycerophosphatase and protein-tyrosine phosphatase dephosphorylates PGP to form phosphatidylglycerol (PG). Last, cardiolipin synthase catalyzes the synthesis of cardiolipin by transferring a phosphatidyl group from a second CDP-diacylglycerol to PG. It requires a divalent metal cation cofactor.

## Reactions among these elements
1. Dihydroxyacetone phosphate + NADH => Glycerol 3-phosphate + NAD; catalysed by Glycerol-3-phosphate dehydrogenase [NAD(+)], cytoplasmic (GPD1)
2. Docosahexaenoyl-CoA + Glycerol 3-phosphate => Coenzyme A + LysoPA(22:6(4Z,7Z,10Z,13Z,16Z,19Z)/0:0); catalysed by Glycerol-3-phosphate acyltransferase (GPAM)
3. LysoPA(22:6(4Z,7Z,10Z,13Z,16Z,19Z)/0:0) + Oleoyl-CoA => PA(22:6(4Z,7Z,10Z,13Z,16Z,19Z)/18:1(9Z)) + Coenzyme A; catalysed by 1-Acyl-sn-glycerol-3-phosphate acyltransferase epsilon (AGPAT5)
4. Cytidine triphosphate + PA(22:6(4Z,7Z,10Z,13Z,16Z,19Z)/18:1(9Z)) => Pyrophosphate + CDP-DG(22:6(4Z,7Z,10Z,13Z,16Z,19Z)/18:1(9Z)); catalysed by Phosphatidate cytidylyltransferase 2 (CDS2)
5. CDP-DG(22:6(4Z,7Z,10Z,13Z,16Z,19Z)/18:1(9Z)) + Glycerol 3-phosphate => PGP(22:6(4Z,7Z,10Z,13Z,16Z,19Z)/18:1(9Z)) + Cytidine monophosphate; catalysed by CDP-diacylglycerol--glycerol-3-phosphate 3-phosphatidyltransferase, mitochondrial (PGS1)

## Proteins
Glycerol-3-phosphate dehydrogenase [NAD(+)], cytoplasmic (GPD1, P21695); 1-Acyl-sn-glycerol-3-phosphate acyltransferase epsilon (AGPAT5, Q9NUQ2); Phosphatidate cytidylyltransferase 2 (CDS2, O95674); CDP-diacylglycerol--glycerol-3-phosphate 3-phosphatidyltransferase, mitochondrial (PGS1, Q32NB8); Phosphatidylglycerophosphatase and protein-tyrosine phosphatase 1 (PTPMT1, Q8WUK0); Cardiolipin synthase (CRLS1, Q9UJA2); Glycerol-3-phosphate acyltransferase

## Genes in the diagram
GPAM

## Metabolites
CDP-DG(18:0/14:0); CDP-DG(22:6(4Z,7Z,10Z,13Z,16Z,19Z)/18:1(9Z)); Coenzyme A; Cytidine monophosphate; Cytidine triphosphate; Dihydroxyacetone phosphate; Docosahexaenoyl-CoA; Glycerol 3-phosphate; Hydrogen Ion; LysoPA(22:6(4Z,7Z,10Z,13Z,16Z,19Z)/0:0); NAD; NADH; Oleoyl-CoA; PA(22:6(4Z,7Z,10Z,13Z,16Z,19Z)/18:1(9Z)); PG(16:0/16:0); PGP(22:6(4Z,7Z,10Z,13Z,16Z,19Z)/18:1(9Z)); Phosphate; Pyrophosphate; Water

## References
PMID 16678169, PMID 21173190, PMID 22409430, PMID 16460752, PMID 24549054, PMID 7772607, PMID 14702039, PMID 17974005